# Peptidoglycan biosynthesis - Achromobacter sp. ES-001
KEGG pathway acha00550
Organism: Achromobacter sp. ES-001 (Prokaryotes > Bacteria > Betaproteobacteria > Achromobacter)
Derived from the reference map by orthology, which does not show that the pathway is active here.
Class: Metabolism > Glycan biosynthesis and metabolism

## Reactions
* UDP-N-acetyl-alpha-D-glucosamine => UDP-N-acetyl-3-(1-carboxyvinyl)-D-glucosamine. Phosphoenolpyruvate + UDP-N-acetyl-alpha-D-glucosamine <=> UDP-N-acetyl-3-(1-carboxyvinyl)-D-glucosamine + Orthophosphate (R00660, EC 2.5.1.7). Catalysed by UDP-N-acetylglucosamine 1-carboxyvinyltransferase: murA (KYT87_00910), KYT87_16205.
* UDP-N-acetyl-3-(1-carboxyvinyl)-D-glucosamine => UDP-N-acetylmuramate. UDP-N-acetylmuramate + NAD+ <=> UDP-N-acetyl-3-(1-carboxyvinyl)-D-glucosamine + NADH + H+ (R03191, EC 1.3.1.98). Catalysed by UDP-N-acetylmuramate dehydrogenase: murB (KYT87_05350).
* UDP-N-acetylmuramate => UDP-N-acetylmuramoyl-L-alanine. ATP + UDP-N-acetylmuramate + L-Alanine <=> ADP + Orthophosphate + UDP-N-acetylmuramoyl-L-alanine (R03193, EC 6.3.2.8). Catalysed by UDP-N-acetylmuramate--alanine ligase: murC (KYT87_03430).
* UDP-N-acetylmuramoyl-L-alanine => UDP-N-acetylmuramoyl-L-alanyl-D-glutamate. ATP + UDP-N-acetylmuramoyl-L-alanine + D-Glutamate <=> ADP + Orthophosphate + UDP-N-acetylmuramoyl-L-alanyl-D-glutamate (R02783, EC 6.3.2.9). Catalysed by UDP-N-acetylmuramoylalanine--D-glutamate ligase: murD (KYT87_03415).
* UDPMurNAc(oyl-L-Ala-D-gamma-Glu-L-Lys-D-Ala-D-Ala) + di-trans,poly-cis-Undecaprenyl phosphate => MurAc(oyl-L-Ala-D-gamma-Glu-L-Lys-D-Ala-D-Ala)-diphospho-undecaprenol. UDPMurNAc(oyl-L-Ala-D-gamma-Glu-L-Lys-D-Ala-D-Ala) + di-trans,poly-cis-Undecaprenyl phosphate <=> UMP + MurAc(oyl-L-Ala-D-gamma-Glu-L-Lys-D-Ala-D-Ala)-diphospho-undecaprenol (R05629, EC 2.7.8.13). Catalysed by phospho-N-acetylmuramoyl-pentapeptide-transferase: mraY (KYT87_03410).
* MurAc(oyl-L-Ala-D-gamma-Glu-L-Lys-D-Ala-D-Ala)-diphospho-undecaprenol => Undecaprenyl-diphospho-N-acetylmuramoyl-(N-acetylglucosamine)-L-alanyl-gamma-D-glutamyl-L-lysyl-D-alanyl-D-alanine. MurAc(oyl-L-Ala-D-gamma-Glu-L-Lys-D-Ala-D-Ala)-diphospho-undecaprenol + UDP-N-acetyl-alpha-D-glucosamine <=> Undecaprenyl-diphospho-N-acetylmuramoyl-(N-acetylglucosamine)-L-alanyl-gamma-D-glutamyl-L-lysyl-D-alanyl-D-alanine + UDP (R05662, EC 2.4.1.227). Catalysed by UDP-N-acetylglucosamine--N-acetylmuramyl-(pentapeptide) pyrophosphoryl-undecaprenol N-acetylglucosamine transferase: murG (KYT87_03425).
* UDP-N-acetylmuramoyl-L-alanyl-D-glutamate => UDP-N-acetylmuramoyl-L-alanyl-gamma-D-glutamyl-meso-2,6-diaminopimelate. ATP + UDP-N-acetylmuramoyl-L-alanyl-D-glutamate + meso-2,6-Diaminoheptanedioate <=> ADP + Orthophosphate + UDP-N-acetylmuramoyl-L-alanyl-gamma-D-glutamyl-meso-2,6-diaminopimelate (R02788, EC 6.3.2.13). Catalysed by MurE/MurF fusion protein: murF (KYT87_03405).
* UDP-N-acetylmuramoyl-L-alanyl-gamma-D-glutamyl-meso-2,6-diaminopimelate + D-Alanyl-D-alanine => UDP-N-acetylmuramoyl-L-alanyl-D-glutamyl-6-carboxy-L-lysyl-D-alanyl-D-alanine. ATP + UDP-N-acetylmuramoyl-L-alanyl-gamma-D-glutamyl-meso-2,6-diaminopimelate + D-Alanyl-D-alanine <=> ADP + Orthophosphate + UDP-N-acetylmuramoyl-L-alanyl-D-glutamyl-6-carboxy-L-lysyl-D-alanyl-D-alanine (R04617, EC 6.3.2.10). Catalysed by MurE/MurF fusion protein: murF.
* UDP-N-acetylmuramoyl-L-alanyl-D-glutamyl-6-carboxy-L-lysyl-D-alanyl-D-alanine + di-trans,poly-cis-Undecaprenyl phosphate => Undecaprenyl-diphospho-N-acetylmuramoyl-L-alanyl-D-glutamyl-meso-2,6-diaminopimeloyl-D-alanyl-D-alanine. UDP-N-acetylmuramoyl-L-alanyl-D-glutamyl-6-carboxy-L-lysyl-D-alanyl-D-alanine + di-trans,poly-cis-Undecaprenyl phosphate <=> UMP + Undecaprenyl-diphospho-N-acetylmuramoyl-L-alanyl-D-glutamyl-meso-2,6-diaminopimeloyl-D-alanyl-D-alanine (R05630, EC 2.7.8.13). Catalysed by phospho-N-acetylmuramoyl-pentapeptide-transferase: mraY.
* Undecaprenyl-diphospho-N-acetylmuramoyl-L-alanyl-D-glutamyl-meso-2,6-diaminopimeloyl-D-alanyl-D-alanine => Undecaprenyl-diphospho-N-acetylmuramoyl-(N-acetylglucosamine)-L-alanyl-D-glutamyl-meso-2,6-diaminopimeloyl-D-alanyl-D-alanine. Undecaprenyl-diphospho-N-acetylmuramoyl-L-alanyl-D-glutamyl-meso-2,6-diaminopimeloyl-D-alanyl-D-alanine + UDP-N-acetyl-alpha-D-glucosamine <=> Undecaprenyl-diphospho-N-acetylmuramoyl-(N-acetylglucosamine)-L-alanyl-D-glutamyl-meso-2,6-diaminopimeloyl-D-alanyl-D-alanine + UDP (R05032, EC 2.4.1.227). Catalysed by UDP-N-acetylglucosamine--N-acetylmuramyl-(pentapeptide) pyrophosphoryl-undecaprenol N-acetylglucosamine transferase: murG.
* UDP-N-acetyl-3-(1-carboxyvinyl)-D-glucosamine => UDP-N-acetylmuramate. UDP-N-acetylmuramate + NADP+ <=> UDP-N-acetyl-3-(1-carboxyvinyl)-D-glucosamine + NADPH + H+ (R03192, EC 1.3.1.98). Catalysed by UDP-N-acetylmuramate dehydrogenase: murB.
* D-Alanine <=> D-Alanyl-D-alanine. ATP + 2 D-Alanine <=> ADP + Orthophosphate + D-Alanyl-D-alanine (R01150, EC 6.3.2.4). Catalysed by D-alanine-D-alanine ligase: KYT87_03435.
* trans,trans-Farnesyl diphosphate => di-trans,poly-cis-Undecaprenyl diphosphate. trans,trans-Farnesyl diphosphate + 8 Isopentenyl diphosphate <=> di-trans,poly-cis-Undecaprenyl diphosphate + 8 Diphosphate (R06447, EC 2.5.1.31). Catalysed by undecaprenyl diphosphate synthase: uppS (KYT87_11530).
* di-trans,poly-cis-Undecaprenyl diphosphate => di-trans,poly-cis-Undecaprenyl phosphate. di-trans,poly-cis-Undecaprenyl diphosphate + H2O <=> di-trans,poly-cis-Undecaprenyl phosphate + Orthophosphate (R05627, EC 3.6.1.27). Catalysed by undecaprenyl-diphosphatase: KYT87_19190; undecaprenyl-diphosphatase: KYT87_23325.

## Other genes on the map
* mtgA (KYT87_02580): (GenBank) monofunctional biosynthetic peptidoglycan transglycosylase [K03814; EC 2.4.99.28]
* KYT87_10085: PBP1A family penicillin-binding protein [K05366; EC 2.4.99.28, 3.4.16.4]
* KYT87_29050: PBP1A family penicillin-binding protein [K05366; EC 2.4.99.28, 3.4.16.4]
* pbpC (KYT87_17210): (GenBank) penicillin-binding protein 1C [K05367; EC 2.4.99.28]
* ftsW (KYT87_03420): (GenBank) putative lipid II flippase FtsW [K03588; EC 2.4.99.28]
* rodA (KYT87_28185): (GenBank) rod shape-determining protein RodA [K05837; EC 2.4.99.28]
* mrdA (KYT87_28190): (GenBank) penicillin-binding protein 2 [K05515; EC 3.4.16.4]
* KYT87_03400: penicillin-binding protein 2 [K03587; EC 3.4.16.4]
* KYT87_20710: D-alanyl-D-alanine carboxypeptidase [K07258; EC 3.4.16.4]
* KYT87_28785: D-alanyl-D-alanine carboxypeptidase [K07258; EC 3.4.16.4]
* dacB (KYT87_22955): (GenBank) D-alanyl-D-alanine carboxypeptidase/D-alanyl-D-alanine-endopeptidase [K07259; EC 3.4.16.4, 3.4.21.-]
